Aflatoxin biosynthesis in Burkholderia cepacia (strain J2315 / LMG 16656)
Subsystem of Path2Models BMID000000141094, a genome-scale metabolic model of Burkholderia cepacia (strain J2315 / LMG 16656). It holds 1 reaction and 5 genes.
The model assigns no subsystems; reactions are grouped by the KEGG pathway of their KEGG reaction, so a group may be only a fragment of its pathway. Arrows are two-way because the pipeline did not curate directions.

reaction | equation | compartment | EC | gene rule | PMID
MNXR358_i: Acetyl-CoA:carbon-dioxide ligase (ADP-forming) | H(+) + malonyl-CoA(5-) + ADP + phosphate <=> acetyl-CoA(4-) + ATP + bicarbonate | intracellular | 6.4.1.2 | BCAL0660 or BCAL2148 or BCAL3420 or BCAL3421 or BCAM0994 | -